Tryptophan metabolism in Saccharomyces cerevisiae
Subsystem of Saccharomyces cerevisiae-O-971.67342882049 (SandraCastilloPriego/CarveFungi), a genome-scale metabolic model of Saccharomyces cerevisiae. It holds 14 reactions and 14 genes.
The model file names no subsystems; reactions are grouped by the subsystem or pathway that their identifiers have in BiGG, VMH, KEGG or MetaCyc, so a group may be only a fragment of its pathway.

reaction | equation | compartment | EC | gene rule | PMID
L-tryptophan:oxygen 2.3-oxidoreductase (decyclizing) (1.13.11.11|1.13.11.52) | dioxygen + L-tryptophan zwitterion → N-formyl-L-kynurenine zwitterion | cytosol | 1.13.11.11, 1.13.11.52 | NP_012612.3 | -
N-Formyl-L-kynurenine amidohydrolase (3.5.1.9) | N-formyl-L-kynurenine zwitterion + water → L-kynurenine + formate + H+ | cytosol | 3.5.1.9 | NP_010716.3 | -
L-Kynurenine:2-oxoglutarate aminotransferase (2.6.1.7) | L-kynurenine + 2-oxoglutarate → 4-(2-aminophenyl)-2,4-dioxobutanoate + L-glutamate | cytosol | 2.6.1.7 | - | -
L-Kynurenine hydrolase (3.7.1.3) | L-kynurenine + water → L-alanine zwitterion + anthranilate + H+ | cytosol | 3.7.1.3 | NP_013332.1 | -
L-Kynurenine.NADPH:oxygen oxidoreductase (3-hydroxylating) (1.14.13.9) | L-kynurenine + H+ + NADPH(4-) + dioxygen → water + 3-hydroxy-L-kynurenine + NADP(3-) | mitochondrion | 1.14.13.9 | NP_009454.1 | -
Indole-3-acetaldehyde:NAD+ oxidoreductase (1.2.1.3) | water + indol-3-ylacetaldehyde + NAD(1-) → 2 H+ + indole-3-acetate + NADH(2-) | cytosol | 1.2.1.3 | NP_013892.1 or NP_015264.1 or NP_013893.1 | -
Indole-3-acetaldehyde:NAD+ oxidoreductase (1.2.1.3) | water + indol-3-ylacetaldehyde + NAD(1-) → 2 H+ + indole-3-acetate + NADH(2-) | mitochondrion | 1.2.1.3 | NP_015019.1 or NP_010996.2 | -
L-Tryptophan:2-oxoglutarate aminotransferase (2.6.1.27) | 2-oxoglutarate + L-tryptophan zwitterion → L-glutamate + 3-(indol-3-yl)pyruvate | cytosol | 2.6.1.27 | NP_011313.1 | -
3-Hydroxy-L-kynurenine:2-oxoglutarate aminotransferase (2.6.1.7) | 2-oxoglutarate + 3-hydroxy-L-kynurenine → 4-(2-amino-3-hydroxyphenyl)-2,4-dioxobutanoate + L-glutamate | cytosol | 2.6.1.7 | - | -
Indole-3-acetamide amidohydrolase (3.5.1.4) | water + Indole-3-acetamide → indole-3-acetate + ammonium | cytosol | 3.5.1.4 | NP_013521.3 or NP_010528.3 | -
3-Indoleacetonitrile aminohydrolase (3.5.5.1) | 2 water + indole-3-acetonitrile → indole-3-acetate + ammonium | cytosol | 3.5.5.1 | NP_012102.1 | -
3-Hydroxy-L-kynurenine hydrolase (3.7.1.3) | water + 3-hydroxy-L-kynurenine → 3-hydroxyanthranilate + L-alanine zwitterion + H+ | cytosol | 3.7.1.3 | NP_013332.1 | -
3-Hydroxyanthranilate:oxygen 3.4-oxidoreductase (decyclizing) (1.13.11.6) | 3-hydroxyanthranilate + dioxygen → aminocarboxymuconate semialdehyde + H+ | cytosol | 1.13.11.6 | NP_012559.1 | -
aminocarboxymuconate semialdehyde conversion | aminocarboxymuconate semialdehyde → water + quinolinate(2-) | cytosol | - | - | -

Genes: NP_012612.3, NP_012559.1, NP_009454.1, NP_013892.1, NP_015264.1, NP_013893.1, NP_015019.1, NP_010996.2, NP_011313.1, NP_013521.3, NP_010528.3, NP_010716.3, NP_012102.1, NP_013332.1